# Two-component system - Pseudomonas syringae CC1557
KEGG pathway psyr02020
Organism: Pseudomonas syringae CC1557 (Prokaryotes > Bacteria > other Gammaproteobacteria > Pseudomonas)
The steps and any description are KEGG's general ones. This genome's genes are matched to them by orthology.
Class: Environmental Information Processing > Signal transduction

Two-component signal transduction systems enable bacteria to sense, respond, and adapt to changes in their environment or in their intracellular state. Each two-component system consists of a sensor protein-histidine kinase (HK) and a response regulator (RR). In the prototypical two-component pathway, the sensor HK phosphorylates its own conserved His residue in response to a signal(s) in the environment. Subsequently, the phosphoryl group of HK is transferred onto a specific Asp residue on the RR. The activated RR can then effect changes in cellular physiology, often by regulating gene expression. Two-component pathways thus often enable cells to sense and respond to stimuli by inducing changes in transcription.

## Interactions and regulation (reference wiring, genes placed by orthology)
Orthophosphate is linked to N018_25410 [phoR] (relation type not given).
N018_25410 [phoR] activates N018_25405 [phoB] by phosphorylation.
Magnesium cation is linked to N018_06870 [phoQ] (relation type not given).
N018_06870 [phoQ] activates N018_06865 [phoP] by phosphorylation.
Polymyxin B is linked to N018_06870 [phoQ] (relation type not given).
Potassium cation is linked to N018_24410 [envZ] (relation type not given).
N018_24410 [envZ] activates N018_24415 [ompR] by phosphorylation.
N018_07470 [cpxR] induces expression of N018_05720 [degP].
N018_16760 [csrA] group (N018_16760 [csrA], N018_05315 [csrA], N018_07650 [csrA], N018_06695 [csrA]) induces expression of N018_06920 [barA].
N018_06920 [barA] activates N018_12025 [uvrY] by phosphorylation.
Copper is linked to N018_20020 [cusS]/N018_16985 [cusS]/N018_01470 [cusS] (relation type not given).
N018_20020 [cusS]/N018_16985 [cusS]/N018_01470 [cusS] activates N018_20015 [cusR]/N018_16980 [cusR]/N018_01465 [cusR] by phosphorylation.
N018_19240 [evgS]/N018_09885 [evgS] activates N018_06070 [evgA]/N018_09890 [evgA] by phosphorylation.
L-Noradrenaline/L-Adrenaline activates N018_07925 [qseC]/N018_06785 [qseC].
N018_07925 [qseC]/N018_06785 [qseC] activates N018_07930 [qseB]/N018_06790 [qseB] by phosphorylation.
N018_07930 [qseB]/N018_06790 [qseB] induces expression of N018_08195 [fliC], N018_08340 [fliA] and motC/N018_23285 [motA].
Potassium cation activates N018_09520 [kdpD].
N018_09520 [kdpD] activates N018_09525 [kdpE] by phosphorylation.
N018_09525 [kdpE] induces expression of N018_09505 [kdpA], N018_09510 [kdpB], N018_09515 [kdpC] and N018_09500 [kdpF].
N018_05675 [tctE] activates N018_05670 [tctD] by phosphorylation.
N018_05670 [tctD] induces expression of N018_05650 [tctA], N018_05655 [tctB] and N018_05660 [tctC].
Nitrogen is linked to N018_01370 [glnL] (relation type not given).
N018_01370 [glnL] activates glnG by phosphorylation.
glnG induces expression of glnA group (glnA, N018_01100 [glnA], N018_01105 [glnA], N018_10545 [glnA], N018_08025 [glnA]).
Succinate/(S)-Malate/L-Aspartate is linked to N018_24935 [dctB]/N018_05180 [dctB] (relation type not given).
N018_24935 [dctB]/N018_05180 [dctB] activates N018_24940 [dctD]/N018_05175 [dctD] by phosphorylation.
N018_24940 [dctD]/N018_05175 [dctD] induces expression of N018_06875 [dctA].
N018_22005 [pilS] activates the complex of N018_22010 [pilR] + N018_04485 [rpoN] by phosphorylation.
N018_24380 [kinB] activates N018_24385 [algB] by phosphorylation.
N018_24385 [algB] induces expression of N018_20355 [algD].
L-Noradrenaline/L-Adrenaline is linked to N018_07925 [qseC]/N018_06785 [qseC] (relation type not given).
The complex of N018_23660 [pilJ] + N018_23655 [chpA] + N018_23665 [pilI] activates N018_23675 [pilG] and N018_23670 [pilH] by phosphorylation.
The complex of N018_21785 [cheA]/N018_08355 [cheA] + N018_08495 [aer] group (N018_08495 [aer], N018_00365 [mcp], N018_23870 [mcp], N018_23875 [mcp], N018_25750 [mcp], N018_16140 [mcp], N018_16360 [mcp], N018_16800 [mcp], N018_16810 [mcp], N018_17295 [mcp], N018_17320 [mcp], N018_17400 [mcp], N018_18555 [mcp], N018_21120 [mcp], N018_21310 [mcp], N018_21365 [mcp], N018_21770 [mcp], N018_21790 [mcp], N018_24695 [mcp], N018_24775 [mcp], N018_25705 [mcp], N018_25710 [mcp], N018_04100 [mcp], N018_13940 [mcp], N018_14230 [mcp], N018_14330 [mcp], N018_00935 [mcp], N018_01095 [mcp], N018_10190 [mcp], N018_10225 [mcp], N018_10255 [mcp], N018_10290 [mcp], N018_10410 [mcp], N018_15610 [mcp], N018_15675 [mcp], N018_02275 [mcp], N018_11725 [mcp], N018_12810 [mcp], N018_13000 [mcp]) + N018_21795 [cheW] group (N018_21795 [cheW], N018_08380 [cheW], N018_10260 [cheW], N018_08385 [cheW]) activates N018_21775 [cheY]/N018_08345 [cheY], N018_15055 [cheB]/N018_21810 [cheB]/N018_08360 [cheB] and N018_19955 [cheV]/N018_16545 [cheV]/N018_08055 [cheV] by phosphorylation.
N018_15055 [cheB]/N018_21810 [cheB]/N018_08360 [cheB] inhibits N018_08495 [aer] group by demethylation.
N018_15060 [cheR]/N018_21800 [cheR]/N018_08060 [cheR] activates N018_08495 [aer] group by methylation.
The complex of N018_19185 [wspA] + N018_19180 [wspB]/N018_19170 [wspD] + N018_19165 [wspE] activates N018_19155 [wspR] and N018_19160 [wspF] by phosphorylation.
N018_19160 [wspF] inhibits N018_19185 [wspA] by demethylation.
N018_19155 [wspR] is linked to 3',5'-Cyclic diGMP (relation type not given).
N018_19175 [wspC] activates N018_19185 [wspA] by methylation.
N018_00330 [algZ] activates N018_00325 [algR] by phosphorylation.
N018_00325 [algR] induces expression of N018_20355 [algD].
N018_08220 [flrA] induces expression of N018_08225 [flrB].
N018_08225 [flrB] activates N018_08230 [flrC] by phosphorylation.
N018_04485 [rpoN] induces expression of N018_08225 [flrB].
N018_04485 [rpoN] induces expression of N018_05955 [aauS].
N018_05955 [aauS] activates N018_05950 [aauR] by phosphorylation.
N018_05950 [aauR] induces expression of artP, N018_05965 [gltK], N018_05970 [gltJ] and N018_05975 [gltI].
L-Glutamate is linked to N018_05955 [aauS] (relation type not given).
N018_04030 [regB] activates N018_04035 [regA] by phosphorylation.
N018_04035 [regA] induces expression of N018_08770 [CYC], N018_08455 [ccoN], N018_08450 [ccoO], N018_08445 [ccoQ], N018_08440 [ccoP], N018_22290 [cydA] and N018_22285 [cydB].
N018_07355 [sagS] activates N018_08275 [hptB] by phosphorylation.
N018_08275 [hptB] activates N018_08270 [hsbR] by phosphorylation.
N018_08270 [hsbR] inhibits N018_08265 [hsbA] by phosphorylation.
N018_08265 [hsbA] inhibits N018_08045 [flgM].
N018_08045 [flgM] inhibits N018_08340 [fliA].
N018_09430 [two-component system, sensor histidine kinase] activates N018_08275 [hptB] by phosphorylation.

## Genes
N018_25410: histidine kinase [K07636; EC 2.7.13.3]
N018_25405: chemotaxis protein CheY [K07657]
N018_21295: alkaline phosphatase [K01113; EC 3.1.3.1]
N018_04360: alkaline phosphatase [K01113; EC 3.1.3.1]
N018_25455: phosphate-binding protein [K02040]
N018_10985: phosphate-binding protein [K02040]
N018_14895: membrane protein [K02040]
N018_06870: sensor histidine kinase [K07637; EC 2.7.13.3]
N018_06865: transcriptional regulator [K07660]
N018_24410: ATPase [K07638; EC 2.7.13.3]
N018_24415: chemotaxis protein CheY [K07659]
N018_07470: chemotaxis protein CheY [K07662]
N018_05720: serine peptidase [K04771; EC 3.4.21.107]
N018_14860: multidrug transporter [K07799]
N018_14855: multidrug transporter [K07788]
N018_14850: acriflavine resistance protein B [K07789]
N018_13805: UDP-4-amino-4-deoxy-L-arabinose-oxoglutarate aminotransferase [K07806; EC 2.6.1.87]
N018_20020: sensor histidine kinase [K07644; EC 2.7.13.3]
N018_16985: histidine kinase [K07644; EC 2.7.13.3]
N018_01470: sensor histidine kinase [K07644; EC 2.7.13.3]
N018_20015: transcriptional regulator [K07665]
N018_16980: transcriptional regulator [K07665]
N018_01465: transcriptional regulator [K07665]
N018_07925: sensor histidine kinase [K07645; EC 2.7.13.3]
N018_06785: sensor histidine kinase [K07645; EC 2.7.13.3]
N018_07930: transcriptional regulator [K07666]
N018_06790: transcriptional regulator [K07666]
N018_08195: flagellin [K02406]
N018_08340: RNA polymerase sigma 70 [K02405]
N018_23285: flagellar motor protein MotA [K02556]
motC (N018_08365): flagellar motor protein [K02556]
N018_09520: histidine kinase [K07646; EC 2.7.13.3]
N018_09525: Fis family transcriptional regulator [K07667]
N018_09505: ATPase [K01546]
N018_09510: potassium-transporting ATPase subunit B [K01547; EC 7.2.2.6]
N018_09515: ATPase [K01548]
N018_09500: potassium-transporting ATPase F [K01545]
N018_05675: sensor histidine kinase [K07649; EC 2.7.13.3]
N018_05670: transcriptional regulator [K07774]
N018_05650: tripartite tricarboxylate transporter TctA [K07793]
N018_05655: membrane protein [K07794]
N018_05660: C4-dicarboxylate ABC transporter substrate-binding protein [K07795]
N018_21915: sucrase [K00692; EC 2.4.1.10]
N018_09840: sucrase [K00692; EC 2.4.1.10]
N018_18695: membrane protein [K14205; EC 2.3.2.3]
N018_18665: porin [K18093; EC 3.4.21.-]
N018_18430: malate dehydrogenase [K00027; EC 1.1.1.38]
N018_00330: alginate O-acetyltransferase [K08082; EC 2.7.13.3]
N018_00325: chemotaxis protein CheY [K08083]
N018_20355: GDP-mannose 6-dehydrogenase [K00066; EC 1.1.1.132]
N018_19230: LuxR family transcriptional regulator [K07687]
N018_06920: chemotaxis protein CheY [K07678; EC 2.7.13.3]
N018_12025: chemotaxis protein CheY [K07689]
N018_16760: carbon storage regulator CsrA [K03563]
N018_05315: carbon storage regulator [K03563]
N018_07650: carbon storage regulator [K03563]
N018_06695: carbon storage regulator [K03563]
N018_19240: histidine kinase [K07679; EC 2.7.13.3]
N018_09885: histidine kinase [K07679; EC 2.7.13.3]
N018_06070: LuxR family transcriptional regulator [K07690]
N018_09890: LuxR family transcriptional regulator [K07690]
ampC (N018_16930): beta-lactamase [K01467; EC 3.5.2.6]
glnD (N018_19000): PII uridylyl-transferase [K00990; EC 2.7.7.59]
N018_01370: sensor histidine kinase [K07708; EC 2.7.13.3]
glnG (N018_01365): nitrogen regulation protein NR(I) [K07712]
N018_01100: glutamine synthetase [K01915; EC 6.3.1.2]
N018_01105: glutamine synthetase [K01915; EC 6.3.1.2]
glnA (N018_01390): glutamine synthetase [K01915; EC 6.3.1.2]
N018_10545: glutamine synthetase [K01915; EC 6.3.1.2]
N018_08025: glutamate--ammonia ligase [K01915; EC 6.3.1.2]
N018_16245: short chain fatty acid transporter [K02106]
N018_21570: acetyl-CoA acetyltransferase [K00626; EC 2.3.1.9]
N018_03645: acetyl-CoA acetyltransferase [K00626; EC 2.3.1.9]
N018_11385: acetyl-CoA acetyltransferase [K00626; EC 2.3.1.9]
N018_24935: ATPase [K10125; EC 2.7.13.3]
N018_05180: cytochrome C biogenesis protein CcmE [K10125; EC 2.7.13.3]
N018_24940: Fis family transcriptional regulator [K10126]
N018_05175: Fis family transcriptional regulator [K10126]
N018_06875: C4-dicarboxylate ABC transporter [K11103]
N018_22005: histidine kinase [K02668; EC 2.7.13.3]
N018_22010: chemotaxis protein CheY [K02667]
N018_04485: RNA polymerase factor sigma-54 [K03092]
N018_24380: histidine kinase [K11383; EC 2.7.13.3]
N018_24385: chemotaxis protein CheY [K11384]
N018_15060: chemotaxis protein CheR [K00575; EC 2.1.1.80]
N018_21800: SAM-dependent methyltransferase [K00575; EC 2.1.1.80]
N018_08060: chemotaxis protein CheR [K00575; EC 2.1.1.80]
N018_00365: chemotaxis protein [K03406]
N018_23870: methyl-accepting chemotaxis protein [K03406]
N018_23875: methyl-accepting chemotaxis protein [K03406]
N018_25750: chemotaxis protein [K03406]
N018_16140: methyl-accepting chemotaxis protein [K03406]
N018_16360: methyl-accepting chemotaxis protein [K03406]
N018_16800: methyl-accepting chemotaxis protein [K03406]
N018_16810: chemotaxis protein [K03406]
N018_17295: chemotaxis protein [K03406]
N018_17320: chemotaxis protein [K03406]
N018_17400: methyl-accepting chemotaxis protein [K03406]
N018_18555: methyl-accepting chemotaxis protein [K03406]
N018_21120: chemotaxis protein [K03406]
N018_21310: chemotaxis protein [K03406]
N018_21365: methyl-accepting chemotaxis protein [K03406]
N018_21770: methyl-accepting chemotaxis protein [K03406]
N018_21790: chemotaxis protein [K03406]
N018_24695: methyl-accepting chemotaxis protein [K03406]
N018_24775: methyl-accepting chemotaxis protein [K03406]
N018_25705: methyl-accepting chemotaxis protein [K03406]
N018_25710: chemotaxis protein [K03406]
N018_04100: methyl-accepting chemotaxis protein [K03406]
N018_13940: methyl-accepting chemotaxis protein [K03406]
N018_14230: chemotaxis protein [K03406]
N018_14330: chemotaxis protein [K03406]
N018_00935: pili assembly chaperone [K03406]
N018_01095: methyl-accepting chemotaxis protein [K03406]
N018_10190: chemotaxis protein [K03406]
N018_10225: chemotaxis protein [K03406]
N018_10255: chemotaxis protein [K03406]
N018_10290: chemotaxis protein [K03406]
N018_10410: chemotaxis protein [K03406]
N018_15610: methyl-accepting chemotaxis protein [K03406]
N018_15675: chemotaxis protein [K03406]
N018_02275: methyl-accepting chemotaxis protein [K03406]
N018_11725: chemotaxis protein [K03406]
N018_12810: chemotaxis protein [K03406]
N018_13000: chemotaxis protein [K03406]
N018_08495: chemotaxis protein [K03776]
N018_21795: chemotaxis protein CheW [K03408]
N018_08380: chemotaxis protein CheW [K03408]
N018_10260: chemotaxis protein CheW [K03408]
N018_08385: chemotaxis protein CheW [K03408]
N018_21785: chemotaxis protein CheA [K03407; EC 2.7.13.3]
N018_08355: chemotaxis protein CheA [K03407; EC 2.7.13.3]
N018_21775: chemotaxis protein CheY [K03413]
N018_08345: chemotaxis protein CheY [K03413]
N018_15055: chemotaxis protein CheB [K03412; EC 3.1.1.61, 3.5.1.44]
N018_21810: chemotaxis protein CheY [K03412; EC 3.1.1.61, 3.5.1.44]
N018_08360: chemotaxis protein CheY [K03412; EC 3.1.1.61, 3.5.1.44]
N018_19955: chemotaxis protein CheW [K03415]
N018_16545: chemotaxis protein CheW [K03415]
N018_08055: chemotaxis protein CheW [K03415]
N018_23660: chemotaxis protein [K02660]
N018_23665: type IV pili signal transduction protein PilI [K02659]
N018_23655: sensor histidine kinase [K06596]
N018_23675: pilus response regulator PilG [K02657]
N018_23670: chemotaxis protein CheY [K02658]
N018_23650: chemotaxis protein [K06598]
N018_19175: chemotaxis protein CheR [K13486]
N018_19185: chemotaxis protein [K13487]
N018_19180: chemotaxis protein CheW [K13488]
N018_19170: chemotaxis protein CheW [K13489]
N018_19165: chemotaxis protein CheA [K13490]
N018_19160: chemotaxis protein CheY [K13491; EC 3.1.1.61]
N018_19155: diguanylate cyclase [K11444; EC 2.7.7.65]
N018_07965: histidine kinase [K11354; EC 2.7.13.3]
N018_20155: response regulator receiver [K11443]
N018_15045: chemotaxis protein CheY [K13589]
N018_18540: LuxR family transcriptional regulator [K14987]
N018_08220: ATPase AAA [K10941]
N018_08225: sensor histidine kinase [K10942; EC 2.7.13.3]
N018_08230: Fis family transcriptional regulator [K10943]
N018_05955: sensor histidine kinase [K17060; EC 2.7.13.3]
N018_05950: Fis family transcriptional regulator [K17061]
artP (N018_05960): arginine ABC transporter ATP-binding protein [K10004; EC 7.4.2.1]
N018_05965: glutamate/aspartate transporter permease GltK [K10002]
N018_05970: amino acid ABC transporter permease [K10003]
N018_05975: ABC transporter [K10001]
N018_24480: cyclic nucleotide-binding protein [K10914]
N018_02840: transcriptional regulator [K10914]
N018_10655: glutaminase [K01425; EC 3.5.1.2]
N018_04030: sensor histidine kinase [K15011; EC 2.7.13.3]
N018_04035: chemotaxis protein CheY [K15012]
N018_08770: cytochrome C [K08738]
N018_08455: cytochrome oxidase subunit I [K00404; EC 7.1.1.9]
N018_08450: peptidase S41 [K00405]
N018_08445: cytochrome oxidase [K00407]
N018_08440: cytochrome CBB3 [K00406]
N018_22290: cytochrome D ubiquinol oxidase subunit I [K00425; EC 7.1.1.7]
N018_22285: ubiquinol oxidase subunit II [K00426; EC 7.1.1.7]
N018_23380: channel protein TolC [K12340]
N018_12435: secretion protein [K12340]
N018_20520: UDP-N-acetylglucosamine 2-epimerase [K01791; EC 5.1.3.14]
N018_01800: RNA polymerase sigma factor [K23514]
N018_20465: RNA polymerase sigma factor [K23514]
N018_20470: membrane protein [K07165]
N018_20120: glycerol-3-phosphate ABC transporter substrate-binding protein [K07165]
N018_10040: peptide ABC transporter substrate-binding protein [K07165]
N018_14405: sugar ABC transporter substrate-binding protein [K07165]
N018_01805: amino acid ABC transporter substrate-binding protein [K07165]
N018_07355: histidine kinase [K20973; EC 2.7.13.3]
N018_09430: sensor histidine kinase [K20974; EC 2.7.13.3]
N018_08275: sensor histidine kinase [K20976]
N018_08270: chemotaxis protein CheY [K20977]
N018_08265: anti-anti-sigma regulatory factor [K20978]
N018_08045: anti-sigma-28 factor FlgM [K02398]
